Terpenoid backbone biosynthesis in Gardnerella vaginalis
Subsystem of 2702.423 (emmamglass/bacterialvaginosis_interactions), a genome-scale metabolic model of Gardnerella vaginalis. It holds 9 reactions and 6 genes.
The model file names no subsystems; reactions are grouped by the subsystem or pathway that their identifiers have in BiGG, VMH, KEGG or MetaCyc, so a group may be only a fragment of its pathway.
Gene identifiers with a prefix, such as gvg:HMPREF0421_21152, appear to be sequence matches in KEGG and can belong to other species.

1. Atp:(R)-5-Diphosphomevalonate Carboxy-Lyase (Adding Atp; Isopentenyl-Diphosphate-Forming), EC 4.1.1.33
   5-diphosphomevalonate + ATP => Isopentenyldiphosphate + ADP + Phosphate + CO2  (cytosol)
   Genes: gvg:HMPREF0421_21152

2. Di-Trans,Poly-Cis-Decaprenyl-Diphosphate:Isopentenyl-Diphosphate, EC 2.5.1.31
   7 Isopentenyldiphosphate + trans,trans,cis-Geranylgeranyl diphosphate => Bactoprenyl diphosphate + 7 PPi + 7 H+  (cytosol)
   Genes: gvg:HMPREF0421_20508

3. Isopentenylpyrophosphate Isomerase, EC 5.3.3.2
   Isopentenyldiphosphate <=> DMAPP  (cytosol)
   Genes: gvg:HMPREF0421_21151

4. (2E,6E)-farnesyl diphosphate synthetase, EC 2.5.1.1
   Isopentenyldiphosphate + DMAPP => PPi + H+ + Geranyldiphosphate  (cytosol)
   Genes: gvg:HMPREF0421_20604

5. (2E,6E)-farnesyl diphosphate synthase, EC 2.5.1.10
   Geranyldiphosphate + Isopentenyldiphosphate => Farnesyldiphosphate + PPi + H+  (cytosol)
   Genes: gvg:HMPREF0421_20604

6. Trans,Trans-Farnesyl-Diphosphate:Isopentenyl-Diphosphate Farnesyltranstransferase, EC 2.5.1.29
   Isopentenyldiphosphate + Farnesyldiphosphate => Geranylgeranyl diphosphate + PPi + H+  (cytosol)
   Genes: gvg:HMPREF0421_20604

7. (E)-4-hydroxy-3-methylbut-2-en-1-yl diphosphate reductase, EC 1.17.1.2
   1-Hydroxy-2-methyl-2-butenyl 4-diphosphate + NADH + H+ => H2O + NAD + DMAPP  (cytosol)
   Genes: tfr:BR63_04245

8. (E)-4-hydroxy-3-methylbut-2-en-1-yl diphosphate reductase, EC 1.17.1.2
   NADPH + H+ + 1-Hydroxy-2-methyl-2-butenyl 4-diphosphate => H2O + NADP + Isopentenyldiphosphate  (cytosol)
   Genes: tfr:BR63_04245

9. Hydroxymethylglutaryl-Coa Reductase, EC 1.1.1.88
   Mevalonic acid + 2 NAD + CoA <=> 2 NADH + 2 H+ + HMG-CoA  (cytosol)
   Genes: gvg:HMPREF0421_21108

Genes: gvg:HMPREF0421_20508, gvg:HMPREF0421_21151, gvg:HMPREF0421_21152, gvg:HMPREF0421_20604, tfr:BR63_04245, gvg:HMPREF0421_21108